MEint14260 (celawson87/reverseEcology): Alanine, aspartate and glutamate metabolism
Organism: an organism or community that the file does not name
8 reactions and 11 genes.
The model file names no subsystems; reactions are grouped by the subsystem or pathway that their identifiers have in BiGG, VMH, KEGG or MetaCyc, so a group may be only a fragment of its pathway.

1. L-Aspartic acid:oxygen oxidoreductase (deaminating) (rxn00262_c), EC 1.4.3.16, 1.4.3.2
   H2O + O2 + L-Aspartate → NH3 + H2O2 + Oxaloacetate  (cytosol)
   Genes: MEint14260_CDS_1549 or MEint14260_CDS_3148

2. L-Aspartate:2-oxoglutarate aminotransferase (rxn00260_c), EC 2.6.1.1
   2-Oxoglutarate + L-Aspartate ⇌ L-Glutamate + Oxaloacetate  (cytosol)
   Genes: MEint14260_CDS_2200 or MEint14260_CDS_1597

3. L-Glutamate:ammonia ligase (ADP-forming) (rxn00187_c), EC 6.3.1.2
   ATP + NH3 + L-Glutamate → ADP + Phosphate + L-Glutamine + H+  (cytosol)
   Genes: MEint14260_CDS_1860

4. L-Glutamine:D-fructose-6-phosphate aminotransferase (hexose (rxn00555_c), EC 2.6.1.16
   L-Glutamine + D-fructose-6-phosphate ⇌ L-Glutamate + D-Glucosamine phosphate  (cytosol)
   Genes: MEint14260_CDS_3097

5. L-Glutamate:NADP+ oxidoreductase (transaminating) (rxn00085_c), EC 1.4.1.13
   NADP + 2 L-Glutamate ⇌ NADPH + 2-Oxoglutarate + L-Glutamine + H+  (cytosol)
   Genes: MEint14260_CDS_2286 and MEint14260_CDS_2287

6. L-Citrulline:L-aspartate ligase (AMP-forming) (rxn01434_c), EC 6.3.4.5
   ATP + L-Aspartate + Citrulline ⇌ PPi + AMP + L-Argininosuccinate  (cytosol)
   Genes: MEint14260_CDS_1678

7. N-(L-Argininosuccinate) arginie-lyase (rxn00802_c), EC 4.3.2.1
   L-Argininosuccinate ⇌ L-Arginine + Fumarate  (cytosol)
   Genes: MEint14260_CDS_2748

8. L-Alanine:NAD+ oxidoreductase (deaminating) (rxn00278_c), EC 1.4.1.1
   H2O + NAD + L-Alanine ⇌ NADH + NH3 + Pyruvate + H+  (cytosol)
   Genes: MEint14260_CDS_1616

Genes: MEint14260_CDS_2748, MEint14260_CDS_1860, MEint14260_CDS_1549, MEint14260_CDS_3148, MEint14260_CDS_3097, MEint14260_CDS_2200, MEint14260_CDS_1597, MEint14260_CDS_1678, MEint14260_CDS_2286, MEint14260_CDS_2287, MEint14260_CDS_1616